One subsystem of H. lacustris strain nies (asaldivar93/haematococcus_lacustris), a genome-scale metabolic model of an organism or community that the file does not name: 3 reactions and 3 genes.
The model file names no subsystems; reactions are grouped by the subsystem or pathway that their identifiers have in BiGG, VMH, KEGG or MetaCyc, so a group may be only a fragment of its pathway.

reaction | equation | compartment | EC | gene rule | PMID
(FeFe)-hydrogenase, chloroplast | 2 a reduced ferredoxin [iron-sulfur] cluster + 2 H+ ⇌ 2 an oxidized ferredoxin [iron-sulfur] cluster + H2 | chloroplast | 1.12.7.2, 1.12.99.- | KAJ9523664.1 | -
(FeFe)-hydrogenase, mitochondria | 2 a reduced ferredoxin [iron-sulfur] cluster + 2 H+ ⇌ 2 an oxidized ferredoxin [iron-sulfur] cluster + H2 | mitochondrion | 1.12.7.2, 1.12.99.- | KAJ9523937.1 | -
(FeFe)-hydrogenase, cytoplasm | 2 a reduced ferredoxin [iron-sulfur] cluster + 2 H+ ⇌ 2 an oxidized ferredoxin [iron-sulfur] cluster + H2 | cytoplasm | 1.12.7.2, 1.12.99.- | KAJ9523910.1 | -

Genes: KAJ9523664.1, KAJ9523937.1, KAJ9523910.1

Subsystem: Pyruvate metabolism;Glyoxylate metabolism